L_lactis_310 (DriesClose/Validation-PaRMMoSaHN): trehalose degradation I (low osmolarity)
Organism: an organism or community that the file does not name
5 reactions and 4 genes.

1. alpha,alpha-Trehalose-6-phosphate phosphoglucohydrolase (rxn00606_c0), EC 3.2.1.93
   H2O + Trehalose 6-phosphate => D-Glucose + D-glucose-6-phosphate  (cytosol)
   Genes: MAHDIM_08105 or MAHDIM_09450 or MAHDIM_09465

2. ATP:D-glucose 6-phosphotransferase (rxn00216_c0), EC 2.7.1.1, 2.7.1.2
   D-Glucose + ATP => H+ + ADP + D-glucose-6-phosphate  (cytosol)
   Genes: MAHDIM_11645

3. R06113 (rxn15074_c0), EC 3.2.1.93
   H2O + Trehalose 6-phosphate => beta-D-Glucose + beta-D-Glucose 6-phosphate  (cytosol)
   Genes: MAHDIM_08105 or MAHDIM_09450 or MAHDIM_09465

4. ATP:beta-D-glucose 6-phosphotransferase (rxn01169_c0), EC 2.7.1.1, 2.7.1.2
   beta-D-Glucose + ATP => H+ + ADP + beta-D-Glucose 6-phosphate  (cytosol)
   Genes: MAHDIM_11645

5. ATP:alpha-D-glucose 6-phosphotransferase (rxn15249_c0), EC 2.7.1.1, 2.7.1.2
   ATP + ALPHA-D-GLUCOSE => H+ + ADP + 6-O-phosphonato-alpha-D-glucopyranose  (cytosol)
   Genes: MAHDIM_11645